Canto-Encalada2022-FBA of simultaneous degradation of ammonia and pollutants (sys-bio/antimony): Nicotinate and nicotinamide metabolism
Organism: Nitrosomonas europaea
3 reactions and 1 gene.
The model file names no subsystems; reactions are grouped by the subsystem or pathway that their identifiers have in BiGG, VMH, KEGG or MetaCyc, so a group may be only a fragment of its pathway.

- L-Aspartate + Nicotinamide adenine dinucleotide → 2 H+ + Iminoaspartate + Nicotinamide adenine dinucleotide - reduced in the cytosol. L-aspartate oxidase (EC 1.4.1.21), encoded by ALW85_RS09850. Rhea 42440, 42441; KEGG R07410; MetaNetX MNXR96089.
- L-Aspartate + Nicotinamide adenine dinucleotide phosphate → 2 H+ + Iminoaspartate + Nicotinamide adenine dinucleotide phosphate - reduced in the cytosol. L-aspartate oxidase (EC 1.4.1.21), encoded by ALW85_RS09850. Rhea 42444, 42445; KEGG R07407; MetaNetX MNXR96090.
- H+ + Nicotinate + 5-Phospho-alpha-D-ribose 1-diphosphate → Nicotinate D-ribonucleotide + Diphosphate in the cytosol. NAPRTase (rev) (EC 2.4.2.11), no gene assigned. Rhea 13393, 13394; MetaNetX MNXR101910.